Path2Models BMID000000141176: Carbon fixation pathways in prokaryotes
Organism: Erythrobacter litoralis (strain HTCC2594)
33 reactions and 68 genes.
The model assigns no subsystems; reactions are grouped by the KEGG pathway of their KEGG reaction, so a group may be only a fragment of its pathway. Arrows are two-way because the pipeline did not curate directions.

reaction | equation | compartment | EC | gene rule | PMID
MNXR4958_i: Succinate:CoA ligase (ADP-forming) | ADP + phosphate + succinyl-CoA(5-) ⇌ CoA + succinate(2-) + ATP | intracellular | 6.2.1.4, 6.2.1.5 | ELI_07990 or ELI_13520 | -
MNXR55430_i: Succinate:(acceptor) oxidoreductase | H(+) + succinate(2-) + FAD ⇌ H(+) + FADH2 + fumarate(2-) | intracellular | 1.3.5.1, 1.3.99.1 | ELI_06795 or ELI_07155 or ELI_07160 or ELI_07165 | -
MNXR2338_i: (S)-malate hydro-lyase (fumarate-forming) | H2O + fumarate(2-) ⇌ (S)-malate | intracellular | 4.2.1.2 | ELI_12905 or MetaCyc_GHLE_2626_MONOMER | -
MNXR3464_i: (S)-malate:NAD+ oxidoreductase | H(+) + NADH(2-) + oxaloacetate ⇌ NAD(+) + (S)-malate | intracellular | 1.1.1.299, 1.1.1.37, 1.1.1.38 | ELI_07980 or MetaCyc_GHLE_1628_MONOMER | -
MNXR14596_i: succinyl-CoA:malate CoA-transferase | succinyl-CoA(5-) + (S)-malate ⇌ (S)-malyl-CoA + succinate(2-) | intracellular | 2.8.3.- | ELI_07990 or ELI_13520 | -
MNXR2899_i: (S)-3-Hydroxybutanoyl-CoA:NAD+ oxidoreductase | H(+) + NADH(2-) + acetoacetyl-CoA(4-) ⇌ (S)-3-hydroxybutanoyl-CoA(4-) + NAD(+) | intracellular | 1.1.1.157, 1.1.1.211, 1.1.1.35 | ELI_00320 or ELI_14180 | -
MNXR1863_i: (S)-3-Hydroxybutanoyl-CoA hydro-lyase | H2O + crotonoyl-CoA(4-) ⇌ (S)-3-hydroxybutanoyl-CoA(4-) | intracellular | 4.2.1.-, 4.2.1.116, 4.2.1.17, 4.2.1.55 | ELI_00050 or ELI_03470 or ELI_06025 or ELI_10030 or ELI_10035 or MetaCyc_GHLE_204_MONOMER or MetaCyc_GHLE_1468_MONOMER or MetaCyc_GHLE_2181_MONOMER | -
MNXR3644_i: 5-methyltetrahydrofolate:NAD+ oxidoreductase | H(+) + NADH(2-) + (6R)-5,10-methylenetetrahydrofolate ⇌ 5-methyltetrahydrofolate(2-) + NAD(+) | intracellular | 1.5.1.20 | ELI_10095 or MetaCyc_GHLE_2054_MONOMER | -
MNXR30609_i: isocitrate hydro-lyase (cis-aconitate-forming) | H2O + cis-aconitate(3-) ⇌ isocitrate(3-) | intracellular | 4.2.1.3 | ELI_10400 | -
MNXR31729_i: Isocitrate:NADP+ oxidoreductase (decarboxylating) | CO(2) + 2-oxoglutarate + NADPH ⇌ NADP(+) + isocitrate(3-) | intracellular | 1.1.1.42 | ELI_07700 | -
MNXR8993_i: 3-hydroxypropionate:NADP+ oxidoreductase | H(+) + 3-oxopropanoate + NADPH ⇌ NADP(+) + 3-hydroxypropanoate | intracellular | 1.1.1.-, 1.1.1.298 | ELI_08465 | -
MNXR8994_i: 3-oxopropanoate:NADP+ oxidoreductase (CoA-malonylating) | H(+) + malonyl-CoA(5-) + NADPH ⇌ CoA + 3-oxopropanoate + NADP(+) | intracellular | 1.2.1.-, 1.2.1.18, 1.2.1.75 | ELI_09995 | -
MNXR3642_i: 5,10-methylenetetrahydrofolate:NADP+ oxidoreductase | (6R)-5,10-methylenetetrahydrofolate + NADP(+) ⇌ (6R)-5,10-methenyltetrahydrofolate + NADPH | intracellular | 1.5.1.5 | ELI_11530 or MetaCyc_GHLE_2348_MONOMER | -
MNXR3641_i: 5,10-Methenyltetrahydrofolate 5-hydrolase (decyclizing) | H2O + (6R)-5,10-methenyltetrahydrofolate ⇌ H(+) + 10-formyltetrahydrofolate(2-) | intracellular | 3.5.4.9, 6.3.4.3 | ELI_11530 or MetaCyc_GHLE_2348_MONOMER | -
MNXR2319_i: Formate:tetrahydrofolate ligase (ADP-forming) | ATP + formate + (6S)-5,6,7,8-tetrahydrofolate ⇌ 10-formyltetrahydrofolate(2-) + ADP + phosphate | intracellular | 3.5.4.9, 6.3.4.3 | ELI_08855 or ELI_09480 or ELI_12540 or MetaCyc_GHLE_2348_MONOMER | -
MNXR443_i: citrate hydro-lyase (cis-aconitate-forming) | H2O + cis-aconitate(3-) ⇌ citrate | intracellular | 4.2.1.3, 4.2.1.4 | ELI_10400 or MetaCyc_GHLE_2118_MONOMER | -
MNXR389_i: acetyl-CoA:oxaloacetate C-acetyltransferase [(pro-S)-carboxymethyl-forming, ADP-phosphorylating] | CoA + citrate + ATP ⇌ acetyl-CoA(4-) + oxaloacetate + ADP + phosphate | intracellular | 2.3.3.8, 4.1.3.6 | ELI_06545 or ELI_03140 | -
MNXR453_i: Acetate:CoA ligase (AMP-forming) | diphosphate(3-) + AMP + acetyl-CoA(4-) ⇌ CoA + acetate + ATP | intracellular | 6.2.1.1 | ELI_04660 or MetaCyc_GHLE_953_MONOMER | -
MNXR390_i: ATP:acetate phosphotransferase | acetyl phosphate(2-) + ADP ⇌ acetate + ATP | intracellular | 2.7.2.1, 2.7.2.15 | MetaCyc_GHLE_1930_MONOMER | -
MNXR341_i: Acetyl-CoA:acetyl-CoA C-acetyltransferase | CoA + acetoacetyl-CoA(4-) ⇌ 2 acetyl-CoA(4-) | intracellular | 2.3.1.16, 2.3.1.9 | ELI_00045 or ELI_00285 or ELI_01475 or ELI_06705 or ELI_12035 or ELI_12090 | -
MNXR358_i: Acetyl-CoA:carbon-dioxide ligase (ADP-forming) | H(+) + malonyl-CoA(5-) + ADP + phosphate ⇌ acetyl-CoA(4-) + ATP + bicarbonate | intracellular | 6.4.1.2 | ELI_03100 or ELI_03105 or ELI_04990 or ELI_07600 | -
MNXR4384_i: Propanoyl-CoA:carbon-dioxide ligase (ADP-forming) | H(+) + (S)-methylmalonyl-CoA(5-) + ADP + phosphate ⇌ ATP + bicarbonate + propionyl-CoA(4-) | intracellular | 6.4.1.3 | ELI_04890 or ELI_04935 | -
MNXR56605_i: pyruvate:ferredoxin 2-oxidoreductase (CoA-acetylating) | H(+) + CO(2) + reduced ferredoxin + acetyl-CoA(4-) ⇌ CoA + oxidized ferredoxin + pyruvate | intracellular | 1.2.7.-, 1.2.7.1 | ELI_06130 or ELI_06145 or ELI_06400 or ELI_06405 or ELI_08010 | -
MNXR3972_i: 2-oxoglutarate:ferredoxin oxidoreductase (decarboxylating) | 2 H(+) + CO(2) + 2 reduced ferredoxin + succinyl-CoA(5-) ⇌ CoA + 2 oxidized ferredoxin + 2-oxoglutarate | intracellular | 1.2.7.3 | ELI_07065 or ELI_07070 or ELI_06145 or ELI_08000 or ELI_08005 or ELI_08010 | -
MNXR4389_i: ATP:pyruvate,phosphate phosphotransferase | pyruvate + ATP + phosphate ⇌ H(+) + diphosphate(3-) + AMP + phosphoenolpyruvate | intracellular | 2.7.9.1 | ELI_05870 or MetaCyc_GHLE_1202_MONOMER | -
MNXR4381_i: phosphate:oxaloacetate carboxy-lyase (adding phosphate;phosphoenolpyruvate-forming) | H(+) + oxaloacetate + phosphate ⇌ CO(2) + H2O + phosphoenolpyruvate | intracellular | 4.1.1.31 | ELI_00525 or ELI_02140 | -
MNXR4414_i: ATP:pyruvate,water phosphotransferase | H2O + pyruvate + ATP ⇌ 2 H(+) + AMP + phosphoenolpyruvate + phosphate | intracellular | 2.7.9.2 | ELI_14485 or MetaCyc_GHLE_1202_MONOMER | -
MNXR4502_i: acetyl-CoA:phosphate acetyltransferase | CoA + acetyl phosphate(2-) ⇌ acetyl-CoA(4-) + phosphate | intracellular | 2.3.1.8 | MetaCyc_GHLE_2889_MONOMER | -
MNXR3604_i: (R)-Methylmalonyl-CoA CoA-carbonylmutase | succinyl-CoA(5-) ⇌ (R)-methylmalonyl-CoA(5-) | intracellular | 5.4.99.2 | ELI_04910 | -
MNXR3601_i: Methylmalonyl-CoA epimerase | (R)-methylmalonyl-CoA(5-) ⇌ (S)-methylmalonyl-CoA(5-) | intracellular | 5.1.99.1 | ELI_04895 | -
MNXR4458_i: 3-Hydroxypropionyl-CoA hydro-lyase | H2O + acryloyl-CoA(4-) ⇌ 3-hydroxypropanoyl-CoA(4-) | intracellular | 4.2.1.116, 4.2.1.17 | ELI_00050 or ELI_03470 or ELI_06025 or ELI_10030 or ELI_10035 | -
MNXR61082_i: (3S)-citramalyl-CoA hydro-lyase (mesaconyl-C4-CoA-forming) | (3S)-citramalyl-CoA(5-) ⇌ mesaconyl-C4-CoA + H2O | intracellular | - | ELI_12040 | -
MNXR61083_i: mesaconyl-CoA C1,C4-CoA-mutase | mesaconyl-C4-CoA ⇌ mesaconyl-C1-CoA | intracellular | 2.8.3.- | ELI_12030 | -

Genes: ELI_04660, MetaCyc_GHLE_953_MONOMER, ELI_07065, ELI_07070, ELI_06145, ELI_08000, ELI_08005, ELI_08010, ELI_07990, ELI_13520, ELI_12905, MetaCyc_GHLE_2626_MONOMER, ELI_10400, MetaCyc_GHLE_2118_MONOMER, ELI_07980, MetaCyc_GHLE_1628_MONOMER, ELI_00320, ELI_14180, ELI_00050, ELI_03470, ELI_06025, ELI_10030, ELI_10035, MetaCyc_GHLE_204_MONOMER, MetaCyc_GHLE_1468_MONOMER, MetaCyc_GHLE_2181_MONOMER, ELI_00045, ELI_00285, ELI_01475, ELI_06705, ELI_12035, ELI_12090, ELI_08465, ELI_04910, ELI_04895, ELI_04890, ELI_04935, ELI_07700, ELI_00525, ELI_02140, ELI_05870, MetaCyc_GHLE_1202_MONOMER, ELI_03100, ELI_03105, ELI_04990, ELI_07600, ELI_09995, ELI_06795, ELI_07155, ELI_07160, ELI_07165, ELI_10095, MetaCyc_GHLE_2054_MONOMER, ELI_11530, MetaCyc_GHLE_2348_MONOMER, ELI_08855, ELI_09480, ELI_12540, ELI_06130, ELI_06400, ELI_06405, ELI_06545, ELI_03140, ELI_14485, ELI_12030, ELI_12040, MetaCyc_GHLE_1930_MONOMER, MetaCyc_GHLE_2889_MONOMER